SRR9275076.asm1 (Gibbons-Lab/2021_microbiome_course_data): Anaplerotic Reactions
Organism: an organism or community that the file does not name
4 reactions and 4 genes.
The model file names no subsystems; reactions are grouped by the subsystem or pathway that their identifiers have in BiGG, VMH, KEGG or MetaCyc, so a group may be only a fragment of its pathway.

reaction | equation | compartment | EC | gene rule | PMID
ME2: Malic enzyme (NADP) | L-Malate + NADP+ → CO2 + NADPH + Pyruvate | cytosol | 1.1.1.40 | k141_22_35 | -
PPA: Inorganic diphosphatase | H2O + Diphosphate → H+ + 2 Phosphate | cytosol | 3.6.1.1 | k141_32_62 or k141_40_7 | -
PPA2: Inorganic triphosphatase | H2O + Inorganic triphosphate → H+ + Phosphate + Diphosphate | cytosol | 3.6.1.25 | k141_40_7 | -
PPC: Phosphoenolpyruvate carboxylase | CO2 + H2O + Phosphoenolpyruvate → H+ + Oxaloacetate + Phosphate | cytosol | 4.1.1.31 | k141_37_33 | -